Transport, peroxisome in Yarrowia lipolytica CLIB122
Subsystem of blankName (bioengtaltech/eciYali5-GEM), a genome-scale metabolic model of Yarrowia lipolytica CLIB122. It holds 74 reactions.

- O-acetylcarnitine [peroxisome] -> O-acetylcarnitine [cytoplasm]. acetylcarnitine transport, no gene assigned.
- (R)-carnitine [cytoplasm] -> (R)-carnitine [peroxisome]. carnitine transport, no gene assigned.
- (R)-carnitine [cytoplasm] + O-acetylcarnitine [peroxisome] -> O-acetylcarnitine [cytoplasm] + (R)-carnitine [peroxisome]. carnitine-acetylcarnitine carrier, no gene assigned.
- CO2 [cytoplasm] -> CO2 [peroxisome]. CO2 transport, no gene assigned.
- CO2 [peroxisome] -> CO2 [cytoplasm]. CO2 transport (reversible), no gene assigned.
- CoA [peroxisome] -> CoA [cytoplasm]. coenzyme A transport, no gene assigned.
- CoA [cytoplasm] -> CoA [peroxisome]. coenzyme A transport (reversible), no gene assigned.
- diphosphate [cytoplasm] -> diphosphate [peroxisome]. diphosphate transport, no gene assigned.
- diphosphate [peroxisome] -> diphosphate [cytoplasm]. diphosphate transport (reversible), no gene assigned.
- oxygen [cytoplasm] -> oxygen [peroxisome]. O2 transport, no gene assigned.
- oxygen [peroxisome] -> oxygen [cytoplasm]. O2 transport (reversible), no gene assigned.
- H2O [cytoplasm] -> H2O [peroxisome]. water diffusion, no gene assigned.
- H2O [peroxisome] -> H2O [cytoplasm]. water diffusion (reversible), no gene assigned.
- ATP [cytoplasm] + lauroyl-CoA [cytoplasm] + H2O [cytoplasm] -> H+_p+1 [cytoplasm] + ADP [cytoplasm] + lauroyl-CoA [peroxisome] + phosphate [cytoplasm]. fatty acyl-CoA transport via ABC system (C12:0), no gene assigned.
- H+_p+1 [cytoplasm] -> H+_p+1 [peroxisome]. H+ diffusion, no gene assigned.
- ADP [peroxisome] + H+_p+1 [peroxisome] + ATP [cytoplasm] -> H+_p+1 [cytoplasm] + ADP [cytoplasm] + ATP [peroxisome]. ADP/ATP transporter, no gene assigned.
- H+_p+1 [peroxisome] + ATP [cytoplasm] + AMP [peroxisome] -> H+_p+1 [cytoplasm] + ATP [peroxisome] + AMP [cytoplasm]. AMP/ATP transporter, no gene assigned.
- H+_p+1 [peroxisome] -> H+_p+1 [cytoplasm]. H+ diffusion (reversible), no gene assigned.
- ATP [cytoplasm] + myristoyl-CoA [cytoplasm] + H2O [cytoplasm] -> H+_p+1 [cytoplasm] + ADP [cytoplasm] + myristoyl-CoA [peroxisome] + phosphate [cytoplasm]. fatty acyl-CoA transport via ABC system (C14:0), no gene assigned.
- palmitoyl-CoA [cytoplasm] + ATP [cytoplasm] + H2O [cytoplasm] -> H+_p+1 [cytoplasm] + ADP [cytoplasm] + palmitoyl-CoA [peroxisome] + phosphate [cytoplasm]. fatty acyl-CoA transport via ABC system (C16:0), no gene assigned.
- ATP [cytoplasm] + palmitoleoyl-CoA [cytoplasm] + H2O [cytoplasm] -> H+_p+1 [cytoplasm] + ADP [cytoplasm] + palmitoleoyl-CoA [peroxisome] + phosphate [cytoplasm]. fatty acyl-CoA transport via ABC system (C16:1), no gene assigned.
- stearoyl-CoA [cytoplasm] + ATP [cytoplasm] + H2O [cytoplasm] -> H+_p+1 [cytoplasm] + ADP [cytoplasm] + stearoyl-CoA [peroxisome] + phosphate [cytoplasm]. fatty acyl-CoA transport via ABC system (C18:0), no gene assigned.
- ATP [cytoplasm] + oleoyl-CoA [cytoplasm] + H2O [cytoplasm] -> H+_p+1 [cytoplasm] + ADP [cytoplasm] + oleoyl-CoA [peroxisome] + phosphate [cytoplasm]. fatty acyl-CoA transport via ABC system (C18:1), no gene assigned.
- ATP [cytoplasm] + icosanoyl-CoA [cytoplasm] + H2O [cytoplasm] -> H+_p+1 [cytoplasm] + ADP [cytoplasm] + icosanoyl-CoA [peroxisome] + phosphate [cytoplasm]. fatty acyl-CoA transport via ABC system (C20:0), no gene assigned.
- ATP [cytoplasm] + docosanoyl-CoA [cytoplasm] + H2O [cytoplasm] -> H+_p+1 [cytoplasm] + ADP [cytoplasm] + docosanoyl-CoA [peroxisome] + phosphate [cytoplasm]. fatty acyl-CoA transport via ABC system (C22:0), no gene assigned.
- tetracosanoyl-CoA [cytoplasm] + ATP [cytoplasm] + H2O [cytoplasm] -> H+_p+1 [cytoplasm] + ADP [cytoplasm] + tetracosanoyl-CoA [peroxisome] + phosphate [cytoplasm]. fatty acyl-CoA transport via ABC system (C24:0), no gene assigned.
- hexacosanoyl-CoA [cytoplasm] + ATP [cytoplasm] + H2O [cytoplasm] -> H+_p+1 [cytoplasm] + ADP [cytoplasm] + hexacosanoyl-CoA [peroxisome] + phosphate [cytoplasm]. fatty acyl-CoA transport via ABC system (C26:0), no gene assigned.
- ATP [cytoplasm] + linoleoyl-CoA [cytoplasm] + H2O [cytoplasm] -> H+_p+1 [cytoplasm] + ADP [cytoplasm] + linoleoyl-CoA [peroxisome] + phosphate [cytoplasm]. fatty acyl-CoA transport via ABC system (C18:2), no gene assigned.
- stearate [cytoplasm] -> stearate [peroxisome]. octadecanoate (n-C18:0) transport, no gene assigned.
- stearate [peroxisome] -> stearate [cytoplasm]. octadecanoate (n-C18:0) transport (reversible), no gene assigned.
- 4-hydroxy-2-oxoglutarate [cytoplasm] -> 4-hydroxy-2-oxoglutarate [peroxisome]. 4-hydroxy-2-oxoglutarate transport, no gene assigned.
- 4-hydroxy-2-oxoglutarate [peroxisome] -> 4-hydroxy-2-oxoglutarate [cytoplasm]. 4-hydroxy-2-oxoglutarate transport (reversible), no gene assigned.
- 2-oxoglutarate [cytoplasm] -> 2-oxoglutarate [peroxisome]. AKG transporter, peroxisome, no gene assigned.
- 2-oxoglutarate [peroxisome] -> 2-oxoglutarate [cytoplasm]. AKG transporter, peroxisome (reversible), no gene assigned.
- L-aspartate [cytoplasm] + L-glutamate [peroxisome] -> L-aspartate [peroxisome] + L-glutamate [cytoplasm]. aspartate-glutamate transporter, no gene assigned.
- L-aspartate [peroxisome] + L-glutamate [cytoplasm] -> L-aspartate [cytoplasm] + L-glutamate [peroxisome]. aspartate-glutamate transporter (reversible), no gene assigned.
- citrate [cytoplasm] + isocitrate [peroxisome] -> citrate [peroxisome] + isocitrate [cytoplasm]. citrate/isocitrate antiport, no gene assigned.
- citrate [peroxisome] + isocitrate [cytoplasm] -> citrate [cytoplasm] + isocitrate [peroxisome]. citrate/isocitrate antiport (reversible), no gene assigned.
- citrate [cytoplasm] + (S)-malate [peroxisome] -> citrate [peroxisome] + (S)-malate [cytoplasm]. citrate/malate antiport (reversible), no gene assigned.
- citrate [peroxisome] + (S)-malate [cytoplasm] -> citrate [cytoplasm] + (S)-malate [peroxisome]. citrate/malate antiport, no gene assigned.
- oxaloacetate [cytoplasm] + (S)-malate [peroxisome] -> oxaloacetate [peroxisome] + (S)-malate [cytoplasm]. malate/oxaloacetate shuttle, no gene assigned.
- oxaloacetate [peroxisome] + (S)-malate [cytoplasm] -> oxaloacetate [cytoplasm] + (S)-malate [peroxisome]. malate/oxaloacetate shuttle (reversible), no gene assigned.
- decanoate [cytoplasm] -> decanoate [peroxisome]. decanoate (n-C10:0) transport, cytoplasm-peroxisome, no gene assigned.
- decanoate [peroxisome] -> decanoate [cytoplasm]. decanoate (n-C10:0) transport, cytoplasm-peroxisome (reversible), no gene assigned.
- laurate [cytoplasm] -> laurate [peroxisome]. laurate (n-C12:0) transport, cytoplasm-peroxisome, no gene assigned.
- laurate [peroxisome] -> laurate [cytoplasm]. laurate (n-C12:0) transport, cytoplasm-peroxisome (reversible), no gene assigned.
- myristate [cytoplasm] -> myristate [peroxisome]. myristate (n-C14:0) transport, cytoplasm-peroxisome, no gene assigned.
- myristate [peroxisome] -> myristate [cytoplasm]. myristate (n-C14:0) transport, cytoplasm-peroxisome (reversible), no gene assigned.
- palmitate [cytoplasm] -> palmitate [peroxisome]. palmitate (n-C16:0) transport, cytoplasm-peroxisome, no gene assigned.
- palmitate [peroxisome] -> palmitate [cytoplasm]. palmitate (n-C16:0) transport, cytoplasm-peroxisome (reversible), no gene assigned.
- palmitoleate [cytoplasm] -> palmitoleate [peroxisome]. palmitoleate (n-C16:1) transport, cytoplasm-peroxisome, no gene assigned.
- palmitoleate [peroxisome] -> palmitoleate [cytoplasm]. palmitoleate (n-C16:1) transport, cytoplasm-peroxisome (reversible), no gene assigned.
- octanoate [cytoplasm] -> octanoate [peroxisome]. octanoate (n-C8:0) transport, cytoplasm-peroxisome, no gene assigned.
- octanoate [peroxisome] -> octanoate [cytoplasm]. octanoate (n-C8:0) transport, cytoplasm-peroxisome (reversible), no gene assigned.
- glyoxylate [cytoplasm] -> glyoxylate [peroxisome]. glyoxylate transport, no gene assigned.
- glyoxylate [peroxisome] -> glyoxylate [cytoplasm]. glyoxylate transport (reversible), no gene assigned.
- erythro-4-hydroxy-L-glutamic acid [cytoplasm] -> erythro-4-hydroxy-L-glutamic acid [peroxisome]. L-erythro-4-hydroxyglutamate transport, no gene assigned.
- erythro-4-hydroxy-L-glutamic acid [peroxisome] -> erythro-4-hydroxy-L-glutamic acid [cytoplasm]. L-erythro-4-hydroxyglutamate transport (reversible), no gene assigned.
- NMN [cytoplasm] -> NMN [peroxisome]. NMN transport, no gene assigned.
- NMN [peroxisome] -> NMN [cytoplasm]. NMN transport (reversible), no gene assigned.
- TRX1-disulphide [cytoplasm] -> TRX1-disulphide [peroxisome]. oxidized thioredoxin transport, no gene assigned.
- TRX1-disulphide [peroxisome] -> TRX1-disulphide [cytoplasm]. oxidized thioredoxin transport (reversible), no gene assigned.
- TRX1 [cytoplasm] -> TRX1 [peroxisome]. reduced thioredoxin transport, no gene assigned.
- TRX1 [peroxisome] -> TRX1 [cytoplasm]. reduced thioredoxin transport (reversible), no gene assigned.
- L-tyrosine [cytoplasm] -> L-tyrosine [peroxisome]. tyrosine transport, no gene assigned.
- L-tyrosine [peroxisome] -> L-tyrosine [cytoplasm]. tyrosine transport (reversible), no gene assigned.
- butyrate [cytoplasm] -> butyrate [peroxisome]. butyrate (n-C4:0) transport, cytoplasm-peroxisome, no gene assigned.
- butyrate [peroxisome] -> butyrate [cytoplasm]. butyrate (n-C4:0) transport, cytoplasm-peroxisome (reversible), no gene assigned.
- hexanoate [cytoplasm] -> hexanoate [peroxisome]. hexanoate (n-C6:0) transport, cytoplasm-peroxisome, no gene assigned.
- hexanoate [peroxisome] -> hexanoate [cytoplasm]. hexanoate (n-C6:0) transport, cytoplasm-peroxisome (reversible), no gene assigned.
- oleate [cytoplasm] -> oleate [peroxisome]. octadecenoate (n-C18:1) transport, cytoplasm-peroxisome, no gene assigned.
- oleate [peroxisome] -> oleate [cytoplasm]. octadecenoate (n-C18:1) transport, cytoplasm-peroxisome (reversible), no gene assigned.
- linoleate [cytoplasm] -> linoleate [peroxisome]. octadecenoate (n-C18:1) transport, cytoplasm-peroxisome, no gene assigned.
- linoleate [peroxisome] -> linoleate [cytoplasm]. octadecenoate (n-C18:1) transport, cytoplasm-peroxisome (reversible), no gene assigned.